Pantothenate and CoA biosynthesis in Klebsiella aerogenes KCTC 2190
Subsystem of KBase model GCF_000215745.1, a genome-scale metabolic model of Klebsiella aerogenes KCTC 2190. It holds 12 reactions and 12 genes.
The model file names no subsystems; reactions are grouped by the subsystem or pathway that their identifiers have in BiGG, VMH, KEGG or MetaCyc, so a group may be only a fragment of its pathway.

1. ATP:pantothenate 4'-phosphotransferase (rxn12510_c0), EC 2.7.1.33
   ATP + PAN <-> ADP + H+ + 4-phosphopantothenate  (cytosol)
   Genes: EAE_08085

2. (R)-4'-Phosphopantothenate:L-cysteine ligase (rxn09177_c0), EC 6.3.2.5
   CTP + L-Cysteine + 4-phosphopantothenate -> PPi + CMP + 2 H+ + (R)-4'-Phosphopantothenoyl-L-cysteine  (cytosol)
   Genes: EAE_06395

3. N-[(R)-4'-Phosphopantothenoyl]-L-cysteine carboxy-lyase (rxn02341_c0), EC 4.1.1.36
   H+ + (R)-4'-Phosphopantothenoyl-L-cysteine -> CO2 + Phosphopantetheine  (cytosol)
   Genes: EAE_06395

4. ATP:pantetheine-4'-phosphate adenylyltransferase (rxn02175_c0), EC 2.7.7.3
   ATP + Phosphopantetheine <-> PPi + Dephospho-CoA  (cytosol)
   Genes: EAE_06370

5. ATP:dephospho-CoA 3'-phosphotransferase (rxn00100_c0), EC 2.7.1.24
   ATP + Dephospho-CoA -> ADP + CoA + H+  (cytosol)
   Genes: EAE_11320

6. (R)-4'-Phosphopantothenate:L-cysteine ligase (rxn12512_c0), EC 6.3.2.5, 6.3.2.51
   ATP + L-Cysteine + 4-phosphopantothenate -> PPi + AMP + 2 H+ + (R)-4'-Phosphopantothenoyl-L-cysteine  (cytosol)
   Genes: EAE_06395

7. (R)-Pantoate:NADP+ 2-oxidoreductase (rxn01790_c0), EC 1.1.1.169
   NADP + Pantoate <-> NADPH + H+ + 2-Dehydropantoate  (cytosol)
   Genes: EAE_07740 or (EAE_16640 and EAE_12600)

8. 5,10-Methylenetetrahydrofolate:3-methyl-2-oxobutanoate hydroxymethyltransferase (rxn00912_c0), EC 2.1.2.11
   H2O + 3-Methyl-2-oxobutanoate + 5-10-Methylenetetrahydrofolate <-> Tetrahydrofolate + 2-Dehydropantoate  (cytosol)
   Genes: EAE_11495

9. 2,3-Dihydroxy-3-methylbutanoate:NADP+ oxidoreductase (isomerizing) (rxn02186_c0), EC 1.1.1.86
   NADPH + H+ + ALCTT <-> NADP + 2,3-Dihydroxy-isovalerate  (cytosol)
   Genes: EAE_07740

10. 2,3-Dihydroxy-3-methylbutanoate hydro-lyase (rxn00898_c0), EC 4.2.1.9
   2,3-Dihydroxy-isovalerate -> H2O + 3-Methyl-2-oxobutanoate  (cytosol)
   Genes: EAE_07725

11. [Acyl-carrier-protein] 4'-pantetheine-phosphohydrolase (rxn06022_c0), EC 3.1.4.14
   H2O + ACP -> 2 H+ + Phosphopantetheine + apo-ACP  (cytosol)
   Genes: EAE_12485

12. CoA:apo-[acyl-carrier-protein] pantetheinephosphotransferase (rxn06023_c0), EC 2.7.8.-, 2.7.8.7
   CoA + apo-ACP <-> Adenosine 3-5-bisphosphate + ACP  (cytosol)
   Genes: EAE_12620 and EAE_00910